Bifidobacterium longum NCC2705 (ModelSEED/ProjectNotebooks): Citrate cycle (TCA cycle)
Organism: Bifidobacterium longum NCC2705
6 reactions and 5 genes.
The model file names no subsystems; reactions are grouped by the subsystem or pathway that their identifiers have in BiGG, VMH, KEGG or MetaCyc, so a group may be only a fragment of its pathway.

1. isocitrate hydro-lyase (rxn01388), EC 4.2.1.3
   Isocitrate ⇌ cis-Aconitate + H2O  (cytosol)
   Genes: peg_1327

2. citrate hydro-lyase (rxn00974), EC 4.2.1.3, 4.2.1.4
   Citrate ⇌ cis-Aconitate + H2O  (cytosol)
   Genes: peg_1327

3. Isocitrate:NADP+ oxidoreductase (decarboxylating) (rxn01387), EC 1.1.1.42
   NADP + Isocitrate ⇌ NADPH + H+ + Oxalosuccinate  (cytosol)
   Genes: peg_1425

4. Oxalosuccinate:NADP+ oxidoreductase (decarboxylating) (rxn00199), EC 1.1.1.42, 4.1.1.-
   H+ + Oxalosuccinate → 2-Oxoglutarate + CO2  (cytosol)
   Genes: peg_1425

5. Succinate:CoA ligase (ADP-forming) (rxn00285), EC 6.2.1.5
   ATP + Succinate + CoA ⇌ Succinyl-CoA + ADP + Phosphate  (cytosol)
   Genes: peg_680 and peg_681

6. Citrate oxaloacetate-lyase ((pro-3S)-CH2COO- -> acetyl-CoA) (rxn00256), EC 2.3.3.1, 2.3.3.16, 2.3.3.3
   Oxaloacetate + H2O + Acetyl-CoA → Citrate + H+ + CoA  (cytosol)
   Genes: peg_1648

Genes: peg_1327, peg_1425, peg_680, peg_681, peg_1648